output_orthofinder_from_sf301 (PaulineGHG/aucomana): L-tyrosine biosynthesis I
Organism: an organism or community that the file does not name
3 reactions and 4 genes.

1. chorismate mutase-P and prephenate dehydratase (CHORISMATEMUT-RXN)
   chorismate <-> prephenate  (cytosol)
   Genes: (ECIAI1_2721) or (ECIAI1_2720)

2. chorismate mutase-T and prephenate dehydrogenase (PREPHENATEDEHYDROG-RXN)
   prephenate + NAD+ -> 3-(4-hydroxyphenyl)pyruvate + CO2 + NADH  (cytosol)
   Genes: ECIAI1_2721

3. aspartate aminotransferase (TYROSINE-AMINOTRANSFERASE-RXN)
   L-tyrosine + 2-oxoglutarate <-> 3-(4-hydroxyphenyl)pyruvate + L-glutamate  (cytosol)
   Genes: (ECIAI1_0969) or (ECIAI1_4285)